Vitamin B6 metabolism - Dysgonomonas sp. HDW5B
KEGG pathway dyh00750
Organism: Dysgonomonas sp. HDW5B (Prokaryotes > Bacteria > Bacteroidota > Dysgonomonas)
Projected from a reference pathway through KEGG orthologs, so not all of it need apply to this organism.
Only part of this genome's gene assignments is listed here.
Class: Metabolism > Metabolism of cofactors and vitamins

Pyridoxal phosphate biosynthesis, erythrose-4P => pyridoxal-P (module M00124, partly present):
(1) D-Erythrose 4-phosphate <=> 4-Phospho-D-erythronate. Reaction R01825.
(2) 4-Phospho-D-erythronate <=> 2-Oxo-3-hydroxy-4-phosphobutanoate. 4-Phospho-D-erythronate + NAD+ <=> 2-Oxo-3-hydroxy-4-phosphobutanoate + NADH + H+ (R04210, EC 1.1.1.290). Catalysed by erythronate-4-phosphate dehydrogenase: pdxB (G7051_06625).
(3) 2-Oxo-3-hydroxy-4-phosphobutanoate <=> O-Phospho-4-hydroxy-L-threonine. O-Phospho-4-hydroxy-L-threonine + 2-Oxoglutarate <=> 2-Oxo-3-hydroxy-4-phosphobutanoate + L-Glutamate (R05085, EC 2.6.1.52). Catalysed by phosphoserine aminotransferase: serC (G7051_03550).
(4) O-Phospho-4-hydroxy-L-threonine => 2-Amino-3-oxo-4-phosphonooxybutyrate. Reaction R05681.
(5) 2-Amino-3-oxo-4-phosphonooxybutyrate => 3-Amino-2-oxopropyl phosphate. Reaction R07406.
(6) 3-Amino-2-oxopropyl phosphate => Pyridoxine phosphate. 3-Amino-2-oxopropyl phosphate + 1-Deoxy-D-xylulose 5-phosphate <=> Pyridoxine phosphate + Orthophosphate + 2 H2O (R05838, EC 2.6.99.2). Catalysed by pyridoxine 5-phosphate synthase: G7051_03040.
(7) Pyridoxine phosphate => Pyridoxal phosphate. Pyridoxine phosphate + Oxygen <=> Hydrogen peroxide + Pyridoxal phosphate (R00278, EC 1.4.3.5). Catalysed by pyridoxamine 5'-phosphate oxidase: pdxH (G7051_03760).

Further reactions:
  O-Phospho-4-hydroxy-L-threonine => 4-Hydroxy-L-threonine. O-Phospho-4-hydroxy-L-threonine + H2O <=> 4-Hydroxy-L-threonine + Orthophosphate (R05086, EC 4.2.3.1). Catalysed by threonine synthase: thrC (G7051_06085).
  Pyridoxal => Pyridoxal phosphate. ATP + Pyridoxal <=> ADP + Pyridoxal phosphate (R00174, EC 2.7.1.35). Catalysed by pyridoxine kinase: pdxY (G7051_10275).
  Pyridoxine <=> Pyridoxal. Pyridoxine + Oxygen <=> Pyridoxal + Hydrogen peroxide (R01711, EC 1.4.3.5). Catalysed by pyridoxamine 5'-phosphate oxidase: pdxH.
  Pyridoxine => Pyridoxine phosphate. ATP + Pyridoxine <=> ADP + Pyridoxine phosphate (R01909, EC 2.7.1.35). Catalysed by pyridoxine kinase: pdxY.
  Pyridoxamine phosphate => Pyridoxal phosphate. Pyridoxamine phosphate + H2O + Oxygen <=> Pyridoxal phosphate + Ammonia + Hydrogen peroxide (R00277, EC 1.4.3.5). Catalysed by pyridoxamine 5'-phosphate oxidase: pdxH.
  Pyridoxamine <=> Pyridoxal. Pyridoxamine + H2O + Oxygen <=> Pyridoxal + Ammonia + Hydrogen peroxide (R01710, EC 1.4.3.5). Catalysed by pyridoxamine 5'-phosphate oxidase: pdxH.
  Pyridoxamine => Pyridoxamine phosphate. ATP + Pyridoxamine <=> ADP + Pyridoxamine phosphate (R02493, EC 2.7.1.35). Catalysed by pyridoxine kinase: pdxY.
